One subsystem of EMBL GEMs Borreliella bissettii DN127, a genome-scale metabolic model of Borreliella bissettii DN127: 3 reactions and 1 gene.
The model file names no subsystems; reactions are grouped by the subsystem or pathway that their identifiers have in BiGG, VMH, KEGG or MetaCyc, so a group may be only a fragment of its pathway.

reaction | equation | compartment | EC | gene rule | PMID
Phosphoserine phosphatase (L-serine) | H2O + O-Phospho-L-serine → Phosphate + L-Serine | cytosol | 3.1.3.3 | - | -
Glycine hydroxymethyltransferase, reversible | L-Serine + 5,6,7,8-Tetrahydrofolate ⇌ Glycine + H2O + 5,10-Methylenetetrahydrofolate | cytosol | 2.1.2.1 | WP_014023817.1 | -
Glycine C-acetyltransferase | Acetyl-CoA + Glycine ⇌ L-2-Amino-3-oxobutanoate + CoA | cytosol | 2.3.1.37 | - | -

Subsystem: Glycine and Serine Metabolism